Glutathione metabolism in Saccharomyces cerevisiae S288C
Subsystem of The Consensus Genome-Scale Metabolic Model of Yeast (hongzhonglu/digital_cell_course), a genome-scale metabolic model of Saccharomyces cerevisiae S288C. It holds 9 reactions and 16 genes.

1. hydrogen peroxide reductase (thioredoxin), EC 1.11.1.15
   H+ + hydrogen peroxide + TRX1 → 2 H2O + TRX1 disulphide  (peroxisome)
   Genes: (TRX2 [YGR209C] and AHP1 [YLR109W]) or (TRX1 [YLR043C] and AHP1 [YLR109W])
   Evidence: PMID 14640681
   Note: MetaNetX ID curated (PR #220) | model.S(608,437) curated (PR #222)

2. thioredoxin reductase (NADPH), EC 1.8.1.9
   NADPH + TRX1 disulphide → NADP(+) + TRX1  (cytoplasm)
   Genes: (TRR1 [YDR353W] and TRX2 [YGR209C]) or (TRR1 [YDR353W] and TRX1 [YLR043C]) or TRR1 [YDR353W]
   Note: alternative MetaNetX ID MNXR137353 (PR #220) | model.S(601,796) curated (PR #222)

3. Glutathione S-transferase 1 (EC 2.5.1.18) (GST-I)
   RX + glutathione ⇌ HX + R-S-glutathione  (endoplasmic reticulum)
   Genes: GTT1 [YIR038C]
   Note: added after new annotation (PR #142) | MetaNetX ID curated (PR #220)

4. Cys-Gly metallodipeptidase DUG1 (EC 3.4.13.-) (Deficient in utilization of glutathione protein 1) (GSH degradosomal complex subunit DUG1)
   H2O + R-S-Cysteinylglycine ⇌ L-glycine + S-Substituted L-cysteine  (cytoplasm)
   Genes: DUG1 [YFR044C]
   Note: added after new annotation (PR #142)

5. glutathione synthetase, EC 6.3.2.3
   ATP + L-gamma-glutamyl-L-cysteine + L-glycine → ADP + glutathione + H+ + phosphate  (cytoplasm)
   Genes: GSH2 [YOL049W]

6. g-glutamyltransferase, EC 2.3.2.2, 3.4.19.13
   glutathione + L-alanine → L-cysteinylglycine + L-gamma-glutamyl-L-alanine  (cytoplasm)
   Genes: ECM38 [YLR299W]

7. L-cysteinylglycine dipeptidase, EC 3.4.13.-
   H2O + L-cysteinylglycine ⇌ L-cysteine + L-glycine  (cytoplasm)
   Genes: DUG1 [YFR044C]
   Note: added after new annotation (PR #142)

8. glutathione peridoxase, EC 1.11.1.15, 1.11.1.9
   2 glutathione + hydrogen peroxide → glutathione disulfide + 2 H2O  (cytoplasm)
   Genes: URE2 [YNL229C] or GPX2 [YBR244W] or GRX1 [YCL035C] or GRX2 [YDR513W] or HYR1 [YIR037W] or GPX1 [YKL026C]
   Note: rxnDirection curated (PR #227)

9. S-adenosylmethioninamine:cadaverine 3-aminopropyltransferase, EC 2.5.1.16
   S-adenosylmethioninamine + cadaverine → 5'-S-methyl-5'-thioadenosine + H+ + aminopropylcadaverine  (cytoplasm)
   Genes: SPE3 [YPR069C] or SPE4 [YLR146C]
   Note: New rxns from databases curation (PR #304)

Genes: ECM38, URE2, GPX2, GRX1, GRX2, HYR1, GPX1, GSH2, TRX2, AHP1, TRX1, TRR1, GTT1, DUG1, SPE3, SPE4